203275.8 (emmamglass/PATHGENN): Fatty acid biosynthesis
Organism: Tannerella forsythia 92A2
41 reactions and 23 genes.
The model file names no subsystems; reactions are grouped by the subsystem or pathway that their identifiers have in BiGG, VMH, KEGG or MetaCyc, so a group may be only a fragment of its pathway.
Identifiers like marb:CJ263_06065 are KEGG genes, often of other species, which seem to stand in for this genome's matching genes.

- (R)-3-Hydroxyoctanoyl-[acyl-carrier protein] <-> (2E)-Octenoyl-[acp] + H2O in the cytosol. Fatty-Acid Synthase (EC 2.3.1.85, 2.3.1.86, 4.2.1.58), encoded by marb:CJ263_06065 or tfo:BFO_1369 or tfo:BFO_2574.
- Octanoyl-ACP + NAD <-> NADH + H+ + (2E)-Octenoyl-[acp] in the cytosol. Trans Oct-2-Enoyl-[Acp] Reductase (EC 1.3.1.9, 2.3.1.86), encoded by tfo:BFO_2519 or tfo:BFO_1782.
- NADPH + H+ + (2E)-Octenoyl-[acp] <-> NADP + Octanoyl-ACP in the cytosol. Enoyl-[Acyl-Carrier-Protein] Reductase (Nadph) (N-C8:0) (EC 1.3.1.10, 1.3.1.39, 2.3.1.85), encoded by tfo:BFO_1782.
- Octanoyl-ACP + Malonyl-acyl-carrierprotein- <-> CO2 + 3-oxodecanoyl-acp + ACP in the cytosol. 3-oxo-decanoyl-[acyl-carrier protein] synthase (EC 2.3.1.179, 2.3.1.180, 2.3.1.41), encoded by tfo:BFO_1132 or muh:HYN43_023280 or aok:A3BBH6_12050 or pje:CRM71_11840 or tfo:BFO_1314 or tfo:BFO_1091 or tfo:BFO_0008.
- NADP + (R)-3-Hydroxydecanoyl-[acyl-carrier protein] <-> 3-oxodecanoyl-acp + NADPH + H+ in the cytosol. (3R)-3-Hydroxydecanoyl-[acyl-carrier-protein]:NADP+ oxidoreductase (EC 1.1.1.100, 2.3.1.85, 2.3.1.86), encoded by tfo:BFO_3030 or nmk:CHR53_09855 or mai:MICA_2313 or tfo:BFO_2174 or tfo:BFO_1308.
- Malonyl-CoA + H+ + ACP <-> Malonyl-acyl-carrierprotein- + CoA in the cytosol. FabD (EC 2.3.1.39, 2.3.1.85, 2.3.1.86), encoded by tfo:BFO_3342.
- Butyryl-ACP + Malonyl-acyl-carrierprotein- <-> CO2 + 3-Oxohexanoyl-[acp] + ACP in the cytosol. 3-oxo-hexanoyl-[acyl-carrier protein] synthase (EC 2.3.1.179, 2.3.1.180, 2.3.1.41), encoded by tfo:BFO_1132 or muh:HYN43_023280 or aok:A3BBH6_12050 or pje:CRM71_11840 or tfo:BFO_1314 or tfo:BFO_1091 or tfo:BFO_0008.
- NADP + D-3-Hydroxyhexanoyl-[acp] <-> 3-Oxohexanoyl-[acp] + NADPH in the cytosol. 3-Hydroxyhexanoyl-[Acyl-Carrier Protein] Reductase (EC 1.1.1.100, 2.3.1.85, 2.3.1.86), encoded by tfo:BFO_3030 or nmk:CHR53_09855 or mai:MICA_2313 or tfo:BFO_2174 or tfo:BFO_1308.
- Myristoyl-ACP + Malonyl-acyl-carrierprotein- <-> CO2 + 3-oxohexadecanoyl-acp + ACP in the cytosol. 3-oxoacyl-[acyl-carrier-protein] synthase (EC 2.3.1.179, 2.3.1.180, 2.3.1.41), encoded by tfo:BFO_1132 or muh:HYN43_023280 or aok:A3BBH6_12050 or pje:CRM71_11840 or tfo:BFO_1314 or tfo:BFO_1091 or tfo:BFO_0008.
- NADP + 2 H+ + R-3-hydroxypalmitoyl-acyl-carrierprotein- <-> 3-oxohexadecanoyl-acp + NADPH in the cytosol. (3R)-3-Hydroxypalmitoyl-[acyl-carrier-protein]:NADP+ oxidoreductase (EC 1.1.1.100, 2.3.1.85, 2.3.1.86), encoded by tfo:BFO_3030 or nmk:CHR53_09855 or mai:MICA_2313 or tfo:BFO_2174 or tfo:BFO_1308.
- Dodecanoyl-ACP + Malonyl-acyl-carrierprotein- <-> CO2 + 3-oxotetradecanoyl-acp + ACP in the cytosol. Beta-Ketoacyl-Acp Synthetase (EC 2.3.1.179, 2.3.1.180, 2.3.1.41), encoded by tfo:BFO_1132 or muh:HYN43_023280 or aok:A3BBH6_12050 or pje:CRM71_11840 or tfo:BFO_1314 or tfo:BFO_1091 or tfo:BFO_0008.
- NADP + HMA <-> 3-oxotetradecanoyl-acp + NADPH in the cytosol. 3-Oxo-Meristoyl-[Acyl-Carrier Protein] Reductase (EC 1.1.1.100, 2.3.1.85, 2.3.1.86), encoded by tfo:BFO_3030 or nmk:CHR53_09855 or mai:MICA_2313 or tfo:BFO_2174 or tfo:BFO_1308.
- H+ + Hexanoyl-ACP + Malonyl-acyl-carrierprotein- <-> CO2 + 3-oxooctanoyl-acp + ACP in the cytosol. 3-oxo-octanoyl-[acyl-carrier protein] synthase (EC 2.3.1.179, 2.3.1.180, 2.3.1.41), encoded by tfo:BFO_1132 or muh:HYN43_023280 or aok:A3BBH6_12050 or pje:CRM71_11840 or tfo:BFO_1314 or tfo:BFO_1091 or tfo:BFO_0008.
- NADP + (R)-3-Hydroxyoctanoyl-[acyl-carrier protein] <-> 3-oxooctanoyl-acp + NADPH + H+ in the cytosol. (3R)-3-Hydroxyoctanoyl-[acyl-carrier-protein]:NADP+ oxidoreductase (EC 1.1.1.100, 2.3.1.85, 2.3.1.86), encoded by tfo:BFO_3030 or nmk:CHR53_09855 or mai:MICA_2313 or tfo:BFO_2174 or tfo:BFO_1308.
- Acetyl-ACP + Malonyl-acyl-carrierprotein- <-> CO2 + Acetoacetyl-ACP + ACP in the cytosol. Acetoacetyl-[Acyl-Carrier Protein] Synthase (EC 2.3.1.179, 2.3.1.180, 2.3.1.41), encoded by tfo:BFO_1132 or muh:HYN43_023280 or aok:A3BBH6_12050 or pje:CRM71_11840 or tfo:BFO_1314 or tfo:BFO_1091 or tfo:BFO_0008.
- NADP + (R)-3-Hydroxybutanoyl-[acyl-carrier protein] <-> Acetoacetyl-ACP + NADPH in the cytosol. (3R)-3-Hydroxybutanoyl-[acyl-carrier protein]:NADP+ oxidoreductase (EC 1.1.1.100, 2.3.1.85, 2.3.1.86), encoded by tfo:BFO_3030 or nmk:CHR53_09855 or mai:MICA_2313 or tfo:BFO_2174 or tfo:BFO_1308.
- Decanoyl-ACP + Malonyl-acyl-carrierprotein- <-> CO2 + 3-oxododecanoyl-acp + ACP in the cytosol. 3-oxo-dodecanoyl-[acyl-carrier protein] synthase (EC 2.3.1.179, 2.3.1.180, 2.3.1.41), encoded by tfo:BFO_1132 or muh:HYN43_023280 or aok:A3BBH6_12050 or pje:CRM71_11840 or tfo:BFO_1314 or tfo:BFO_1091 or tfo:BFO_0008.
- NADP + D-3-Hydroxydodecanoyl-[acp] <-> 3-oxododecanoyl-acp + NADPH in the cytosol. 3-Oxo-Dodecanoyl-[Acyl-Carrier Protein] Reductase (EC 1.1.1.100, 2.3.1.85, 2.3.1.86), encoded by tfo:BFO_3030 or nmk:CHR53_09855 or mai:MICA_2313 or tfo:BFO_2174 or tfo:BFO_1308.
- H+ + hexadecanoyl-acp + Malonyl-acyl-carrierprotein- <-> 3-Oxostearoyl-[acp] + CO2 + ACP in the cytosol. 3-Oxoacyl-[Acyl-Carrier-Protein] Synthase Homolog (EC 2.3.1.-, 2.3.1.179, 2.3.1.41), encoded by tfo:BFO_1132 or muh:HYN43_023280 or aok:A3BBH6_12050 or pje:CRM71_11840 or tfo:BFO_1314 or tfo:BFO_1091 or tfo:BFO_0008.
- H2O + Octanoyl-ACP <-> octanoate + H+ + ACP in the cytosol. Fatty-Acyl-Acp Hydrolase (N-C8:0) (EC 3.1.2.-, 3.1.2.14), encoded by tfo:BFO_0454.
- H2O + Decanoyl-ACP <-> Decanoate + H+ + ACP in the cytosol. Fatty-Acyl-Acp Hydrolase (N-C10:0) (EC 3.1.2.-, 3.1.2.14), encoded by tfo:BFO_0454.
- H2O + Dodecanoyl-ACP <-> ddca + H+ + ACP in the cytosol. 3.1.2.21-RXN (EC 3.1.2.14), encoded by tfo:BFO_0454.
- D-3-Hydroxyhexanoyl-[acp] <-> (2E)-Hexenoyl-[acp] + H2O in the cytosol. Fatty-Acid Synthase (EC 2.3.1.85, 2.3.1.86, 4.2.1.58), encoded by marb:CJ263_06065 or tfo:BFO_1369 or tfo:BFO_2574.
- Hexanoyl-ACP + NAD <-> NADH + H+ + (2E)-Hexenoyl-[acp] in the cytosol. Trans Hex-2-Enoyl-[Acp]-Reductase (EC 1.3.1.9, 2.3.1.86), encoded by tfo:BFO_2519 or tfo:BFO_1782.
- NADPH + H+ + (2E)-Hexenoyl-[acp] <-> NADP + Hexanoyl-ACP in the cytosol. Enoyl-[Acyl-Carrier-Protein] Reductase (Nadph) (N-C6:0) (EC 1.3.1.10, 1.3.1.39, 2.3.1.85), encoded by tfo:BFO_1782.
- (R)-3-Hydroxydecanoyl-[acyl-carrier protein] <-> (2E)-Decenoyl-[acp] + H2O + H+ in the cytosol. Fatty-Acid Synthase (EC 2.3.1.85, 2.3.1.86, 4.2.1.58), encoded by marb:CJ263_06065 or tfo:BFO_1369 or tfo:BFO_2574.
- Decanoyl-ACP + NAD <-> NADH + 2 H+ + (2E)-Decenoyl-[acp] in the cytosol. 2enoyl-acp reductase (c10:0) (EC 1.3.1.9, 2.3.1.86), encoded by tfo:BFO_2519 or tfo:BFO_1782.
- NADPH + 2 H+ + (2E)-Decenoyl-[acp] <-> NADP + Decanoyl-ACP in the cytosol. Enoyl-[Acyl-Carrier-Protein] Reductase (Nadph) (N-C10:0) (EC 1.3.1.10, 2.3.1.85), encoded by tfo:BFO_1782.
- (R)-3-Hydroxybutanoyl-[acyl-carrier protein] <-> But-2-enoyl-[acyl-carrier protein] + H2O in the cytosol. Crotonoyl-[Acyl-Carrier-Protein] Hydratase (EC 4.2.1.58), encoded by marb:CJ263_06065 or tfo:BFO_1369 or tfo:BFO_2574.
- Butyryl-ACP + NAD <-> NADH + 2 H+ + But-2-enoyl-[acyl-carrier protein] in the cytosol. 2enoyl-acp reductase (c4:0) (EC 1.3.1.9, 2.3.1.86), encoded by tfo:BFO_2519 or tfo:BFO_1782.
- NADPH + 2 H+ + But-2-enoyl-[acyl-carrier protein] <-> NADP + Butyryl-ACP in the cytosol. Enoyl-[Acyl-Carrier-Protein] Reductase (Nadph) (N-C4:0) (EC 1.3.1.10), encoded by tfo:BFO_1782.
- D-3-Hydroxydodecanoyl-[acp] <-> (2E)-Dodecenoyl-[acp] + H2O in the cytosol. Fatty-Acid Synthase (EC 2.3.1.85, 2.3.1.86, 4.2.1.58), encoded by marb:CJ263_06065 or tfo:BFO_1369 or tfo:BFO_2574.
- NAD + Dodecanoyl-ACP <-> NADH + 2 H+ + (2E)-Dodecenoyl-[acp] in the cytosol. Trans Dodec-2-Enoyl-[Acp] Reductase (EC 1.3.1.9, 2.3.1.86), encoded by tfo:BFO_2519 or tfo:BFO_1782.
- NADPH + 2 H+ + (2E)-Dodecenoyl-[acp] <-> NADP + Dodecanoyl-ACP in the cytosol. Enoyl-[Acyl-Carrier-Protein] Reductase (Nadph) (N-C12:0) (EC 1.3.1.10, 1.3.1.39, 2.3.1.85), encoded by tfo:BFO_1782.
- HMA <-> (2E)-Tetradecenoyl-[acp] + H2O in the cytosol. Fatty-Acid Synthase (EC 2.3.1.85, 2.3.1.86, 4.2.1.59), encoded by marb:CJ263_06065 or tfo:BFO_1369 or tfo:BFO_2574.
- Myristoyl-ACP + NAD <-> NADH + 2 H+ + (2E)-Tetradecenoyl-[acp] in the cytosol. C-acyltransferase(decarboxylating, oxoacyl- and enoyl-reducing) (EC 1.3.1.9, 2.3.1.86), encoded by tfo:BFO_2519 or tfo:BFO_1782.
- NADP + Myristoyl-ACP <-> NADPH + 2 H+ + (2E)-Tetradecenoyl-[acp] in the cytosol. C-acyltransferase(decarboxylating, oxoacyl- and enoyl-reducing and (EC 1.3.1.10, 2.3.1.85), encoded by tfo:BFO_1782.
- R-3-hydroxypalmitoyl-acyl-carrierprotein- + 2 H+ <-> (2E)-Hexadecenoyl-[acp] + H2O in the cytosol. Fatty-Acid Synthase (EC 2.3.1.85, 2.3.1.86, 4.2.1.61), encoded by marb:CJ263_06065 or tfo:BFO_1369 or tfo:BFO_2574.
- hexadecanoyl-acp + NAD <-> NADH + H+ + (2E)-Hexadecenoyl-[acp] in the cytosol. 2enoyl-acp reductase (c16:0) (EC 1.3.1.9, 2.3.1.86), encoded by tfo:BFO_2519 or tfo:BFO_1782.
- NADPH + H+ + (2E)-Hexadecenoyl-[acp] <-> NADP + hexadecanoyl-acp in the cytosol. Hexadecanoyl-[Acyl-Carrier Protein:Malonyl-Coa (EC 1.3.1.10, 2.3.1.85), encoded by tfo:BFO_1782.
- ATP + CoA + Palmitate -> PPi + AMP + H+ + Palmitoyl-CoA in the cytosol. Acyl-Coenzyme A Ligase (EC 6.2.1.3), encoded by tfo:BFO_0947 or pmx:PERMA_1167 or tfo:BFO_0642 or tfo:BFO_3175.